Pyruvate metabolism in an organism or community that the file does not name
Subsystem of AAA028G02 (celawson87/reverseEcology), a genome-scale metabolic model of an organism or community that the file does not name. It holds 5 reactions and 5 genes.
The model file names no subsystems; reactions are grouped by the subsystem or pathway that their identifiers have in BiGG, VMH, KEGG or MetaCyc, so a group may be only a fragment of its pathway.

- H2O + Acetyl-CoA + Glyoxalate -> CoA + H+ + L-Malate in the cytosol. L-Malate glyoxylate-lyase (CoA-acetylating) (EC 2.3.3.9, 4.1.3.2), encoded by AAA028G02_CDS_2619.
- NADP + L-Malate -> NADPH + CO2 + Pyruvate in the cytosol. (S)-Malate:NADP+ oxidoreductase(oxaloacetate-decarboxylating) (EC 1.1.1.40), encoded by AAA028G02_CDS_1983.
- 2 Cytochrome c3+ + L-Lactate <-> Pyruvate + 2 H+ + 2 Cytochrome c2+ in the cytosol. (S)-Lactate:ferricytochrome-c 2-oxidoreductase (EC 1.1.2.3), encoded by AAA028G02_CDS_1556.
- H2O + (R)-S-Lactoylglutathione -> GSH + H+ + D-Lactate in the cytosol. S-(2-Hydroxyacyl)glutathione hydrolase (EC 3.1.2.6), encoded by AAA028G02_CDS_2252.
- Phosphate + Oxaloacetate + 2 H+ <-> H2O + CO2 + Phosphoenolpyruvate in the cytosol. Orthophosphate:oxaloacetate carboxyl-lyase (phosphorylating) (EC 4.1.1.31), encoded by AAA028G02_CDS_1799.

Genes: AAA028G02_CDS_2619, AAA028G02_CDS_2252, AAA028G02_CDS_1983, AAA028G02_CDS_1799, AAA028G02_CDS_1556